Pathway: Metabolic pathways - Streptomyces tendae (part 5 of 6)
KEGG pathway stee01100
Organism: Streptomyces tendae (Prokaryotes > Bacteria > Actinomycetota > Streptomyces)
Derived from the reference map by orthology, which does not show that the pathway is active here.
Only part of this genome's gene assignments is listed here.

[Further reactions]
- Dehydro coenzyme F420-0 <=> Coenzyme F420-0. Coenzyme F420-0 + FMN <=> Dehydro coenzyme F420-0 + Reduced FMN (R12720, EC 1.3.8.17). Catalysed by dehydro coenzyme F420 reductase / coenzyme F420-0:L-glutamate ligase / coenzyme F420-1:gamma-L-glutamate ligase: F3L20_28450.
- Oxaloacetate <=> L-Aspartate. L-Aspartate + H2O + Oxygen <=> Oxaloacetate + Ammonia + Hydrogen peroxide (R00357, EC 1.4.3.16). Catalysed by L-aspartate oxidase: F3L20_01920.
- 2-Oxoglutarate <=> Succinyl-CoA. 2-Oxoglutarate + CoA + NAD+ <=> Succinyl-CoA + CO2 + NADH + H+ (R08549, EC 1.2.1.105). Catalysed by dihydrolipoyl dehydrogenase: lpdA; multifunctional 2-oxoglutarate metabolism enzyme: F3L20_05850.
- D-Glutamate <=> D-Glutamine. D-Glutamine + H2O <=> D-Glutamate + Ammonia (R01579, EC 3.5.1.2). Catalysed by phosphoribosylformylglycinamidine synthase subunit PurQ / glutaminase: purQ.
- trans,trans-Farnesyl diphosphate <=> (1E,4S,5E,7R)-Germacra-1(10),5-dien-11-ol. trans,trans-Farnesyl diphosphate + H2O <=> (1E,4S,5E,7R)-Germacra-1(10),5-dien-11-ol + Diphosphate (R07647, EC 4.2.3.22). Catalysed by germacradienol/geosmin synthase: F3L20_12610.
- 5'-Methylthioadenosine <=> 5'-S-Methyl-5'-thioinosine. 5'-Methylthioadenosine + H2O <=> 5'-S-Methyl-5'-thioinosine + Ammonia (R09660, EC 3.5.4.31). Catalysed by 5-methylthioadenosine/S-adenosylhomocysteine deaminase: F3L20_23480.
- 2-Methylprop-2-enoyl-CoA <=> (S)-3-Hydroxyisobutyryl-CoA. 2-Methylprop-2-enoyl-CoA + H2O <=> (S)-3-Hydroxyisobutyryl-CoA (R04224, EC 4.2.1.17). Catalysed by enoyl-CoA hydratase: F3L20_06545; 3-hydroxyacyl-CoA dehydrogenase / enoyl-CoA hydratase / 3-hydroxybutyryl-CoA epimerase: F3L20_14890.
- (S)-Methylmalonate semialdehyde <=> Propanoyl-CoA. (S)-Methylmalonate semialdehyde + CoA + NAD+ <=> Propanoyl-CoA + CO2 + NADH + H+ (R00935, EC 1.2.1.27). Catalysed by malonate-semialdehyde dehydrogenase (acetylating) / methylmalonate-semialdehyde dehydrogenase: mmsA.
- (S)-Methylmalonate semialdehyde <=> Methylmalonate. (S)-Methylmalonate semialdehyde + NAD+ + H2O <=> Methylmalonate + NADH + H+ (R03869, EC 1.2.1.3). Catalysed by aldehyde dehydrogenase (NAD+): F3L20_01750, F3L20_04395, F3L20_09300, F3L20_32185, F3L20_33550.
- (S)-Methylmalonate semialdehyde <=> L-3-Aminoisobutanoate. L-3-Aminoisobutanoate + 2-Oxoglutarate <=> (S)-Methylmalonate semialdehyde + L-Glutamate (R04188, EC 2.6.1.22). Catalysed by 4-aminobutyrate aminotransferase / (S)-3-amino-2-methylpropionate transaminase / 5-aminovalerate transaminase: gabT.
- Phenylpyruvate <=> 2-Hydroxyphenylacetate. Phenylpyruvate + Oxygen <=> 2-Hydroxyphenylacetate + CO2 (R01372, EC 1.13.11.27). Catalysed by 4-hydroxyphenylpyruvate dioxygenase: hppD.
- L-Phenylalanine <=> 2-Phenylacetamide. L-Phenylalanine + Oxygen <=> 2-Phenylacetamide + CO2 (R00698, EC 1.11.1.21). Catalysed by catalase-peroxidase: katG (F3L20_20915).
- Mandelonitrile <=> Prunasin. Prunasin + H2O <=> Mandelonitrile + D-Glucose (R02558, EC 3.2.1.21). Catalysed by beta-glucosidase: F3L20_14330, F3L20_17495, F3L20_17730, F3L20_20180, F3L20_26070, F3L20_27330.
- Prunasin <=> Amygdalin. Prunasin + D-Glucose <=> Amygdalin + H2O (R02985, EC 3.2.1.21). Catalysed by beta-glucosidase: F3L20_14330, F3L20_17495, F3L20_17730, F3L20_20180, F3L20_26070, F3L20_27330.
- Quercetin <=> Isoquercitrin. Isoquercitrin + H2O <=> Quercetin + beta-D-Glucose (R13065, EC 3.2.1.21). Catalysed by beta-glucosidase: F3L20_14330, F3L20_17495, F3L20_17730, F3L20_20180, F3L20_26070, F3L20_27330.
- 4-Coumaryl alcohol <=> p-Hydroxyphenyl lignin (R04007, EC 1.11.1.21). Catalysed by catalase-peroxidase: katG.
- Coniferyl alcohol <=> Guaiacyl lignin (R02596, EC 1.11.1.21). Catalysed by catalase-peroxidase: katG.
- Sinapyl alcohol <=> Syringyl lignin (R03919, EC 1.11.1.21). Catalysed by catalase-peroxidase: katG.
- Itaconate <=> Itaconyl-CoA. ATP + Itaconate + CoA <=> ADP + Orthophosphate + Itaconyl-CoA (R02404, EC 6.2.1.5). Catalysed by succinyl-CoA synthetase alpha subunit: sucD; succinyl-CoA synthetase beta subunit: sucC.
- 2-Deoxy-5-keto-D-gluconic acid 6-phosphate <=> 2-Deoxy-5-keto-D-gluconic acid. 2-Deoxy-5-keto-D-gluconic acid + ATP <=> 2-Deoxy-5-keto-D-gluconic acid 6-phosphate + ADP (R05661, EC 2.7.1.92). Catalysed by 5-dehydro-2-deoxygluconokinase: iolC (F3L20_15340).
- D-Fructose 6-phosphate <=> D-Fructose 1,6-bisphosphate. Diphosphate + D-Fructose 6-phosphate <=> Orthophosphate + D-Fructose 1,6-bisphosphate (R00764, EC 2.7.1.90). Catalysed by ATP-dependent phosphofructokinase / diphosphate-dependent phosphofructokinase: F3L20_06405, F3L20_23000, F3L20_24170.
- GDP <=> GTP. GTP + Pyruvate <=> GDP + Phosphoenolpyruvate (R00430, EC 2.7.1.40). Catalysed by pyruvate kinase: pyk.
- GTP <=> 3',5'-Cyclic GMP. GTP <=> 3',5'-Cyclic GMP + Diphosphate (R00434, EC 4.6.1.1). Catalysed by adenylate cyclase: F3L20_04465.
- Guanine <=> GMP. GMP + Diphosphate <=> Guanine + 5-Phospho-alpha-D-ribose 1-diphosphate (R01229, EC 2.4.2.8). Catalysed by hypoxanthine phosphoribosyltransferase: hpt (F3L20_01815).
- Xanthine <=> Xanthosine 5'-phosphate. Xanthosine 5'-phosphate + Diphosphate <=> Xanthine + 5-Phospho-alpha-D-ribose 1-diphosphate (R02142, EC 2.4.2.8). Catalysed by hypoxanthine phosphoribosyltransferase: hpt.
- Xanthosine 5'-phosphate <=> Xanthosine. Xanthosine 5'-phosphate + H2O <=> Xanthosine + Orthophosphate (R02719, EC 3.1.3.5). Catalysed by 5'-nucleotidase: F3L20_27525.
- dGTP <=> dGMP. dGTP + H2O <=> dGMP + Diphosphate (R01855, EC 3.6.1.-). Catalysed by XTP/dITP diphosphohydrolase: rdgB (F3L20_27770).
- Deoxyguanosine <=> dGMP. dGMP + H2O <=> Deoxyguanosine + Orthophosphate (R01968, EC 3.1.3.5). Catalysed by 5'-nucleotidase: F3L20_27525.
- Tetrahydrofolate <=> 10-Formyltetrahydrofolate. 10-Formyltetrahydrofolate + H2O <=> Formate + Tetrahydrofolate (R00944, EC 3.5.1.10). Catalysed by formyltetrahydrofolate deformylase: purU (F3L20_29550).
- L-Methionine <=> Methanethiol. O-Acetyl-L-homoserine + Methanethiol <=> L-Methionine + Acetate (R00651, EC 2.5.1.49). Catalysed by O-acetylhomoserine (thiol)-lyase: F3L20_15660.
- Thiosulfate <=> Sulfite. Thiosulfate + Cyanide ion <=> Sulfite + Thiocyanate (R01931, EC 2.8.1.1). Catalysed by thiosulfate/3-mercaptopyruvate sulfurtransferase: F3L20_08255, F3L20_30435.
- Adenosine <=> Adenine. Adenosine + Orthophosphate <=> Adenine + alpha-D-Ribose 1-phosphate (R01561, EC 2.4.2.1). Catalysed by purine-nucleoside/S-methyl-5'-thioadenosine phosphorylase / adenosine deaminase: pgeF.
- ATP <=> 3',5'-Cyclic AMP. ATP <=> 3',5'-Cyclic AMP + Diphosphate (R00089, EC 4.6.1.1). Catalysed by adenylate cyclase: F3L20_04465.
- dATP <=> dADP. dATP + Pyruvate <=> dADP + Phosphoenolpyruvate (R01138, EC 2.7.1.40). Catalysed by pyruvate kinase: pyk.
- dAMP <=> Deoxyadenosine. dAMP + H2O <=> Deoxyadenosine + Orthophosphate (R02088, EC 3.1.3.5). Catalysed by 5'-nucleotidase: F3L20_27525.
- L-Methionine <=> Methanethiol. L-Methionine + H2O <=> Methanethiol + Ammonia + 2-Oxobutanoate (R00654, EC 4.4.1.11). Catalysed by methionine-gamma-lyase: F3L20_11315.
- Cob(I)yrinate a,c diamide <=> Adenosyl cobyrinate a,c diamide. Cob(I)yrinate a,c diamide + ATP <=> Adenosyl cobyrinate a,c diamide + Triphosphate (R05220, EC 2.5.1.17). Catalysed by cob(I)alamin adenosyltransferase: cobO.
- IMP <=> Hypoxanthine. IMP + Diphosphate <=> Hypoxanthine + 5-Phospho-alpha-D-ribose 1-diphosphate (R01132, EC 2.4.2.8). Catalysed by hypoxanthine phosphoribosyltransferase: hpt.
- IMP <=> GMP. IMP + Ammonia + NADP+ <=> GMP + NADPH + H+ (R01134, EC 1.7.1.7). Catalysed by GMP reductase: F3L20_10540.
- Dimethylallyl diphosphate <=> tRNA containing 6-isopentenyladenosine. Dimethylallyl diphosphate + tRNA adenine <=> Diphosphate + tRNA containing 6-isopentenyladenosine (R01122, EC 2.5.1.75). Catalysed by tRNA dimethylallyltransferase: miaA (F3L20_07980).
- 3-Methyl-2-oxobutanoic acid <=> L-Valine. L-Valine + Pyruvate <=> 3-Methyl-2-oxobutanoic acid + L-Alanine (R01215, EC 2.6.1.66). Catalysed by alanine-synthesizing transaminase: F3L20_04635, F3L20_13295.
- 3-Methyl-2-oxobutanoic acid <=> L-Valine. L-Valine + H2O + NAD+ <=> 3-Methyl-2-oxobutanoic acid + Ammonia + NADH + H+ (R01434, EC 1.4.1.23). Catalysed by valine dehydrogenase (NAD+): F3L20_30830.
- 3-Methyl-2-oxobutanoic acid <=> [Dihydrolipoyllysine-residue (2-methylpropanoyl)transferase] S-(2-methylpropanoyl)dihydrolipoyllysine. 3-Methyl-2-oxobutanoic acid + Enzyme N6-(lipoyl)lysine <=> [Dihydrolipoyllysine-residue (2-methylpropanoyl)transferase] S-(2-methylpropanoyl)dihydrolipoyllysine + CO2 (R01701, EC 1.2.4.4). Catalysed by 2-oxoisovalerate dehydrogenase E1 component subunit alpha: pdhA; 2-oxoisovalerate dehydrogenase E1 component subunit beta: F3L20_00250, F3L20_00315.
- 2-Oxobutanoate <=> 2-(alpha-Hydroxypropyl)thiamine diphosphate. 2-Oxobutanoate + Thiamin diphosphate <=> 2-(alpha-Hydroxypropyl)thiamine diphosphate + CO2 (R10996, EC 1.2.4.4). Catalysed by 2-oxoisovalerate dehydrogenase E1 component subunit alpha: pdhA; 2-oxoisovalerate dehydrogenase E1 component subunit beta: F3L20_00250, F3L20_00315.
- 2-(alpha-Hydroxypropyl)thiamine diphosphate <=> Enzyme N6-(S-propyldihydrolipoyl)lysine. 2-(alpha-Hydroxypropyl)thiamine diphosphate + Enzyme N6-(lipoyl)lysine <=> Enzyme N6-(S-propyldihydrolipoyl)lysine + Thiamin diphosphate (R10997, EC 1.2.4.4). Catalysed by 2-oxoisovalerate dehydrogenase E1 component subunit alpha: pdhA; 2-oxoisovalerate dehydrogenase E1 component subunit beta: F3L20_00250, F3L20_00315.
- (S)-3-Methyl-2-oxopentanoic acid <=> [Dihydrolipoyllysine-residue (2-methylpropanoyl)transferase] S-(2-methylbutanoyl)dihydrolipoyllysine. (S)-3-Methyl-2-oxopentanoic acid + Enzyme N6-(lipoyl)lysine <=> [Dihydrolipoyllysine-residue (2-methylpropanoyl)transferase] S-(2-methylbutanoyl)dihydrolipoyllysine + CO2 (R04225, EC 1.2.4.4). Catalysed by 2-oxoisovalerate dehydrogenase E1 component subunit alpha: pdhA; 2-oxoisovalerate dehydrogenase E1 component subunit beta: F3L20_00250, F3L20_00315.
- alpha-D-Glucose <=> D-Fructose (R00878, EC 5.3.1.5). Catalysed by xylose isomerase: xylA (F3L20_22905).
- D-Fructose 1-phosphate <=> Glycerone phosphate. D-Fructose 1-phosphate <=> Glycerone phosphate + D-Glyceraldehyde (R02568, EC 4.1.2.13). Catalysed by fructose-bisphosphate aldolase, class II: fbaA.
- D-Fructose 1-phosphate <=> D-Fructose 1,6-bisphosphate. ATP + D-Fructose 1-phosphate <=> ADP + D-Fructose 1,6-bisphosphate (R13203, EC 2.7.1.56). Catalysed by 1-phosphofructokinase: pfkB (F3L20_29225).
- D-Fructose <=> D-Fructose 1-phosphate. Protein N(pi)-phospho-L-histidine + D-Fructose <=> Protein histidine + D-Fructose 1-phosphate (R03232, EC 2.7.1.202). Catalysed by fructose PTS system EIIBC or EIIC component: F3L20_29220.
- alpha-D-Glucose <=> beta-D-Glucose (R01602, EC 5.1.3.3). Catalysed by aldose 1-epimerase: F3L20_01105, F3L20_25505, F3L20_25580.
- beta-D-Glucose <=> beta-D-Glucose 6-phosphate. ATP + beta-D-Glucose <=> ADP + beta-D-Glucose 6-phosphate (R01600, EC 2.7.1.2). Catalysed by glucokinase: F3L20_13420, F3L20_13605, F3L20_22525, F3L20_24205, F3L20_30050.
- CTP <=> CMP. CTP + H2O <=> CMP + Diphosphate (R00515, EC 3.6.1.-). Catalysed by nucleoside triphosphate pyrophosphatase: F3L20_04445.
- CMP <=> Cytidine. CMP + H2O <=> Cytidine + Orthophosphate (R00511, EC 3.1.3.5). Catalysed by 5'-nucleotidase: F3L20_27525.
- Uracil <=> Pseudouridine 5'-phosphate. Uracil + D-Ribose 5-phosphate <=> Pseudouridine 5'-phosphate + H2O (R01055, EC 4.2.1.70). Catalysed by pseudouridylate synthase: F3L20_23410.
- dUDP <=> dUMP. ATP + dUMP <=> ADP + dUDP (R02098, EC 2.7.4.9). Catalysed by dTMP kinase: F3L20_01580.
- D-Proline <=> 1-Pyrroline-2-carboxylate. D-Proline + Oxygen <=> 1-Pyrroline-2-carboxylate + Hydrogen peroxide (R02894, EC 1.4.3.3). Catalysed by D-amino-acid oxidase: F3L20_14925.
- L-Serine <=> Dehydroalanine. L-Serine <=> Dehydroalanine + H2O (R00590, EC 4.3.1.17). Catalysed by L-serine dehydratase: F3L20_06575.
- L-Serine <=> L-Cysteine. L-Serine + Hydrogen sulfide <=> L-Cysteine + H2O (R00891, EC 4.2.1.22). Catalysed by cystathionine beta-synthase: F3L20_28655.
- L-Serine <=> 5,10-Methylenetetrahydromethanopterin. L-Serine + 5,6,7,8-Tetrahydromethanopterin <=> 5,10-Methylenetetrahydromethanopterin + Glycine + H2O (R09099, EC 2.1.2.1). Catalysed by glycine hydroxymethyltransferase: F3L20_04000, F3L20_06580.
- D-Glycerate <=> 2-Hydroxy-3-oxopropanoate. D-Glycerate + NAD+ <=> 2-Hydroxy-3-oxopropanoate + NADH + H+ (R01745, EC 1.1.1.60). Catalysed by 2-hydroxy-3-oxopropionate reductase: F3L20_13180.
- D-Glycerate <=> 2-Hydroxy-3-oxopropanoate. D-Glycerate + NADP+ <=> 2-Hydroxy-3-oxopropanoate + NADPH + H+ (R01747, EC 1.1.1.60). Catalysed by 2-hydroxy-3-oxopropionate reductase: F3L20_13180.
- Chitobiose <=> N-Acetyl-D-glucosamine. Chitobiose + H2O <=> 2 N-Acetyl-D-glucosamine (R00022, EC 3.2.1.52). Catalysed by beta-N-acetylhexosaminidase: F3L20_15770; hexosaminidase: F3L20_27975.
- Uroporphyrinogen I <=> Coproporphyrinogen I. Uroporphyrinogen I <=> Coproporphyrinogen I + 4 CO2 (R04972, EC 4.1.1.37). Catalysed by uroporphyrinogen decarboxylase: hemE.
- Hydroxyproline <=> L-1-Pyrroline-3-hydroxy-5-carboxylate. Hydroxyproline + NAD+ <=> L-1-Pyrroline-3-hydroxy-5-carboxylate + NADH + H+ (R03291, EC 1.5.1.2). Catalysed by pyrroline-5-carboxylate reductase: proC.
- Hydroxyproline <=> L-1-Pyrroline-3-hydroxy-5-carboxylate. Hydroxyproline + NADP+ <=> L-1-Pyrroline-3-hydroxy-5-carboxylate + NADPH + H+ (R03293, EC 1.5.1.2). Catalysed by pyrroline-5-carboxylate reductase: proC.
- alpha-D-Ribose 1-phosphate <=> D-Ribose 5-phosphate (R01057, EC 5.4.2.2). Catalysed by phosphoglucomutase: F3L20_21045.
- UMP <=> UTP. UTP + H2O <=> UMP + Diphosphate (R00662, EC 3.6.1.-). Catalysed by nucleoside triphosphate pyrophosphatase: F3L20_04445.
- UMP <=> Uridine. UMP + H2O <=> Uridine + Orthophosphate (R00963, EC 3.1.3.5). Catalysed by 5'-nucleotidase: F3L20_27525.
- UMP <=> Uracil. UMP + Diphosphate <=> Uracil + 5-Phospho-alpha-D-ribose 1-diphosphate (R00966, EC 2.4.2.9). Catalysed by pyrimidine operon attenuation protein / uracil phosphoribosyltransferase: pyrR (F3L20_10435).
- Thiamin diphosphate <=> Thiamin monophosphate. Thiamin diphosphate + H2O <=> Thiamin monophosphate + Orthophosphate (R00615, EC 3.6.1.-). Catalysed by ribosome biogenesis GTPase / thiamine phosphate phosphatase: rsgA.
- 2,4,6/3,5-Pentahydroxycyclohexanone <=> 3D-3,5/4-Trihydroxycyclohexane-1,2-dione. 2,4,6/3,5-Pentahydroxycyclohexanone <=> 3D-3,5/4-Trihydroxycyclohexane-1,2-dione + H2O (R02782, EC 4.2.1.44). Catalysed by inosose dehydratase: F3L20_15360.
- 3D-3,5/4-Trihydroxycyclohexane-1,2-dione <=> 5-Deoxy-D-glucuronate. 3D-3,5/4-Trihydroxycyclohexane-1,2-dione + H2O <=> 5-Deoxy-D-glucuronate (R08603, EC 3.7.1.22). Catalysed by 3D-(3,5/4)-trihydroxycyclohexane-1,2-dione acylhydrolase (decyclizing): iolD (F3L20_15325).
- Menaquinone <=> Menaquinol. Menaquinone + H+ + NADH <=> Menaquinol + NAD+ (R02964, EC 1.6.5.2). Catalysed by NAD(P)H dehydrogenase (quinone): wrbA (F3L20_31785), wrbA (F3L20_31925).
- Links Ubiquinol and Ubiquinone. 2 Ubiquinol + Oxygen + 4 H+ <=> 2 Ubiquinone + 2 H2O + 4 H+ (R11325, EC 7.1.1.7). Catalysed by cytochrome bd ubiquinol oxidase subunit II: cydB (F3L20_31385).
- L-Homocysteine <=> L-Methionine. S-Methyl-L-methionine + L-Homocysteine <=> 2 L-Methionine (R11063, EC 2.1.1.10). Catalysed by homocysteine S-methyltransferase: mmuM (F3L20_12860).
- UDP-N-acetylmuramoyl-L-alanyl-gamma-D-glutamyl-meso-2,6-diaminopimelate <=> UDP-N-acetylmuramoyl-L-alanyl-D-glutamyl-6-carboxy-L-lysyl-D-alanyl-D-alanine. ATP + UDP-N-acetylmuramoyl-L-alanyl-gamma-D-glutamyl-meso-2,6-diaminopimelate + D-Alanyl-D-alanine <=> ADP + Orthophosphate + UDP-N-acetylmuramoyl-L-alanyl-D-glutamyl-6-carboxy-L-lysyl-D-alanyl-D-alanine (R04617, EC 6.3.2.10). Catalysed by UDP-N-acetylmuramoyl-tripeptide--D-alanyl-D-alanine ligase: F3L20_24005.
- Undecaprenyl-diphospho-N-acetylmuramoyl-L-alanyl-D-glutamyl-meso-2,6-diaminopimeloyl-D-alanyl-D-alanine <=> Undecaprenyl-diphospho-N-acetylmuramoyl-(N-acetylglucosamine)-L-alanyl-D-glutamyl-meso-2,6-diaminopimeloyl-D-alanyl-D-alanine. Undecaprenyl-diphospho-N-acetylmuramoyl-L-alanyl-D-glutamyl-meso-2,6-diaminopimeloyl-D-alanyl-D-alanine + UDP-N-acetyl-alpha-D-glucosamine <=> Undecaprenyl-diphospho-N-acetylmuramoyl-(N-acetylglucosamine)-L-alanyl-D-glutamyl-meso-2,6-diaminopimeloyl-D-alanyl-D-alanine + UDP (R05032, EC 2.4.1.227). Catalysed by UDP-N-acetylglucosamine--N-acetylmuramyl-(pentapeptide) pyrophosphoryl-undecaprenol N-acetylglucosamine transferase: murG (F3L20_23985).
- Sucrose <=> D-Glucose + D-Fructose. Sucrose + H2O <=> D-Fructose + D-Glucose (R00801, EC 3.2.1.20). Catalysed by alpha-glucosidase: F3L20_00515, F3L20_10880, F3L20_14690, F3L20_20950, F3L20_23245, F3L20_24740.
- alpha,alpha'-Trehalose 6-phosphate <=> alpha,alpha-Trehalose. alpha,alpha'-Trehalose 6-phosphate + H2O <=> alpha,alpha-Trehalose + Orthophosphate (R02778, EC 3.1.3.12). Catalysed by trehalose 6-phosphate phosphatase: otsB (F3L20_30035).
- Cellobiose <=> D-Glucose. Cellobiose + H2O <=> 2 D-Glucose (R00306, EC 3.2.1.21). Catalysed by beta-glucosidase: F3L20_14330, F3L20_17495, F3L20_17730, F3L20_20180, F3L20_26070, F3L20_27330.
- Cellulose <=> Cellodextrin. Cellulose + H2O <=> Cellulose + Cellodextrin (R11307, EC 3.2.1.4). Catalysed by endoglucanase: F3L20_10595, F3L20_17460.
- Cellodextrin <=> Cellobiose. Cellodextrin + (n-2) H2O <=> (n-2) D-Glucose + Cellobiose (R02887, EC 3.2.1.21). Catalysed by beta-glucosidase: F3L20_14330, F3L20_17495, F3L20_17730, F3L20_20180, F3L20_26070, F3L20_27330.
- Cellodextrin <=> Cellobiose (R11308, EC 3.2.1.4). Catalysed by endoglucanase: F3L20_10595, F3L20_17460.
- beta-D-Glucoside <=> D-Glucose. beta-D-Glucoside + H2O <=> D-Glucose + ROH (R03527, EC 3.2.1.21). Catalysed by beta-glucosidase: F3L20_14330, F3L20_17495, F3L20_17730, F3L20_20180, F3L20_26070, F3L20_27330.
- D-Glucuronolactone <=> D-Glucarate. D-Glucuronolactone + NAD+ + 2 H2O <=> D-Glucarate + NADH + H+ (R02957, EC 1.2.1.3). Catalysed by aldehyde dehydrogenase (NAD+): F3L20_01750, F3L20_04395, F3L20_09300, F3L20_32185, F3L20_33550.
- D-Glucarate <=> 5-Dehydro-4-deoxy-D-glucarate. D-Glucarate <=> 5-Dehydro-4-deoxy-D-glucarate + H2O (R02752, EC 4.2.1.40). Catalysed by glucarate dehydratase: F3L20_26110.
- D-Glucarate <=> 2-Dehydro-3-deoxy-D-glucarate. D-Glucarate <=> 2-Dehydro-3-deoxy-D-glucarate + H2O (R08056, EC 4.2.1.40). Catalysed by glucarate dehydratase: F3L20_26110.
- O-Succinyl-L-homoserine <=> 2-Oxobutanoate. O-Succinyl-L-homoserine + H2O <=> 2-Oxobutanoate + Succinate + Ammonia (R00999, EC 2.5.1.48). Catalysed by cystathionine gamma-synthase: F3L20_04530.
- O-Succinyl-L-homoserine <=> L-Homocysteine. O-Succinyl-L-homoserine + Hydrogen sulfide <=> L-Homocysteine + Succinate (R01288, EC 2.5.1.48). Catalysed by cystathionine gamma-synthase: F3L20_04530.
- Indole-3-acetaldehyde <=> Indole-3-acetate. Indole-3-acetaldehyde + NAD+ + H2O <=> Indole-3-acetate + NADH + H+ (R02678, EC 1.2.1.3). Catalysed by aldehyde dehydrogenase (NAD+): F3L20_01750, F3L20_04395, F3L20_09300, F3L20_32185, F3L20_33550.
- 3-Indoleacetonitrile <=> Indole-3-acetate. 3-Indoleacetonitrile + 2 H2O <=> Indole-3-acetate + Ammonia (R03093, EC 3.5.5.1). Catalysed by nitrilase: F3L20_33360.
- 3-Hydroxyanthranilate <=> Cinnavalininate. 2 3-Hydroxyanthranilate + 4 Oxygen <=> Cinnavalininate + 2 Superoxide + 2 Hydrogen peroxide + 2 H+ (R02670, EC 1.11.1.21, 1.11.1.6). Catalysed by catalase: F3L20_05565, F3L20_17355, F3L20_21290; catalase-peroxidase: katG.
- Nicotinate D-ribonucleotide <=> Deamino-NAD+. Deamino-NAD+ + H2O <=> AMP + Nicotinate D-ribonucleotide (R03004, EC 3.6.1.22). Catalysed by NAD+ diphosphatase: nudC (F3L20_05445).
- Nicotinate D-ribonucleotide <=> Nicotinate D-ribonucleoside. Nicotinate D-ribonucleotide + H2O <=> Nicotinate D-ribonucleoside + Orthophosphate (R03346, EC 3.1.3.5). Catalysed by 5'-nucleotidase: F3L20_27525.
- dGDP <=> dGTP. dGTP + Pyruvate <=> dGDP + Phosphoenolpyruvate (R01858, EC 2.7.1.40). Catalysed by pyruvate kinase: pyk.
- Links Enzyme N6-(lipoyl)lysine + 4-Methyl-2-oxopentanoate and [Dihydrolipoyllysine-residue (2-methylpropanoyl)transferase] S-(3-methylbutanoyl)dihydrolipoyllysine. 4-Methyl-2-oxopentanoate + Enzyme N6-(lipoyl)lysine <=> [Dihydrolipoyllysine-residue (2-methylpropanoyl)transferase] S-(3-methylbutanoyl)dihydrolipoyllysine + CO2 (R01702, EC 1.2.4.4). Catalysed by 2-oxoisovalerate dehydrogenase E1 component subunit alpha: pdhA; 2-oxoisovalerate dehydrogenase E1 component subunit beta: F3L20_00250, F3L20_00315.
- L-Alanine <=> Pyruvate. L-Alanine + NAD+ + H2O <=> Pyruvate + Ammonia + NADH + H+ (R00396, EC 1.4.1.1). Catalysed by alanine dehydrogenase: ald (F3L20_08985).
- L-Alanine <=> D-Alanine (R00401, EC 5.1.1.1). Catalysed by alanine racemase: alr (F3L20_03560).
- Formate <=> CO2. Formate + NAD+ <=> H+ + CO2 + NADH (R00519, EC 1.17.1.9). Catalysed by formate dehydrogenase subunit gamma: F3L20_09435, F3L20_32115.
- Formyl-CoA + Oxalate <=> Oxalyl-CoA + Formate. Formyl-CoA + Oxalate <=> Formate + Oxalyl-CoA (R07290, EC 2.8.3.16). Catalysed by formyl-CoA transferase: frc (F3L20_14225).
- L-Citrulline <=> L-Arginine. L-Arginine + H2O <=> L-Citrulline + Ammonia (R00552, EC 3.5.3.6). Catalysed by arginine deiminase: F3L20_11960.
- D-Arginine <=> 5-Guanidino-2-oxopentanoate. D-Arginine + H2O + Oxygen <=> 5-Guanidino-2-oxopentanoate + Ammonia + Hydrogen peroxide (R02923, EC 1.4.3.3). Catalysed by D-amino-acid oxidase: F3L20_14925.
- Indole <=> L-Tryptophan. L-Serine + Indole <=> L-Tryptophan + H2O (R00674, EC 4.2.1.20). Catalysed by tryptophan synthase alpha chain: F3L20_23745; tryptophan synthase beta chain: trpB.
- Pyridoxal phosphate <=> Pyridoxamine phosphate. Pyridoxamine phosphate + H2O + Oxygen <=> Pyridoxal phosphate + Ammonia + Hydrogen peroxide (R00277, EC 1.4.3.5). Catalysed by pyridoxamine 5'-phosphate oxidase: pdxH.
- O-Phospho-L-serine <=> L-Cysteine. O-Phospho-L-serine + Hydrogen sulfide <=> L-Cysteine + Orthophosphate (R07274, EC 2.5.1.47). Catalysed by cysteine synthase: F3L20_22360.
- Thymine <=> Thymidine. Thymidine + Orthophosphate <=> Thymine + 2-Deoxy-D-ribose 1-phosphate (R01570, EC 2.4.2.4). Catalysed by thymidine phosphorylase: F3L20_04300.
- Thymidine <=> dTMP. ATP + Thymidine <=> ADP + dTMP (R01567, EC 2.7.1.21). Catalysed by thymidine kinase: F3L20_08220.
- dTTP <=> dTMP. dTTP + H2O <=> dTMP + Diphosphate (R11323, EC 3.6.1.-). Catalysed by nucleoside triphosphate pyrophosphatase: F3L20_04445.
- Thymidine <=> dTMP. dTMP + H2O <=> Thymidine + Orthophosphate (R01569, EC 3.1.3.5). Catalysed by 5'-nucleotidase: F3L20_27525.
- 7,8-Diaminononanoate <=> 8-Amino-7-(carboxyamino)nonanoate. 7,8-Diaminononanoate + CO2 <=> 8-Amino-7-(carboxyamino)nonanoate (R12933, EC 6.3.3.3). Catalysed by dethiobiotin synthetase: bioD.
- 3-Hydroxypimeloyl-CoA <=> 3-Oxopimeloyl-CoA. 3-Hydroxypimeloyl-CoA + NAD+ <=> 3-Oxopimeloyl-CoA + NADH + H+ (R05305, EC 1.1.1.35). Catalysed by 3-hydroxyacyl-CoA dehydrogenase / enoyl-CoA hydratase / 3-hydroxybutyryl-CoA epimerase: F3L20_14890.
- 3-Oxopimeloyl-CoA <=> Glutaryl-CoA. 3-Oxopimeloyl-CoA + CoA <=> Glutaryl-CoA + Acetyl-CoA (R05586, EC 2.3.1.16). Catalysed by acetyl-CoA acyltransferase: F3L20_12310.
- Urea <=> HCO3-. Urea + 2 H2O <=> HCO3- + 2 Ammonia (R13420, EC 3.5.1.5). Catalysed by urease subunit alpha: F3L20_06860, F3L20_11515, ureC (F3L20_20430); urease subunit beta: F3L20_11510, F3L20_20435; urease subunit gamma: F3L20_11505, F3L20_20445; urease subunit gamma/beta: ureA (F3L20_06855).
- HCO3- <=> CO2. HCO3- + H+ <=> CO2 + H2O (R10092, EC 4.2.1.1). Catalysed by carbonic anhydrase: F3L20_01480.
- ADP-glucose <=> alpha-Maltose 1-phosphate. ADP-glucose + D-Glucose 1-phosphate <=> ADP + alpha-Maltose 1-phosphate (R11530, EC 2.4.1.342). Catalysed by alpha-maltose-1-phosphate synthase: glgA (F3L20_15835).
- Starch <=> Dextrin. Starch <=> Dextrin + Maltose (R02112, EC 3.2.1.1). Catalysed by alpha-amylase: F3L20_24735; maltose alpha-D-glucosyltransferase / alpha-amylase: treS (F3L20_06455).
- Maltodextrin <=> Maltose. Maltodextrin + H2O <=> Maltose (R11262, EC 3.2.1.1). Catalysed by alpha-amylase: F3L20_24735; maltose alpha-D-glucosyltransferase / alpha-amylase: treS.
- Maltose <=> D-Glucose. Maltose + H2O <=> 2 D-Glucose (R00028, EC 3.2.1.20). Catalysed by alpha-glucosidase: F3L20_00515, F3L20_10880, F3L20_14690, F3L20_20950, F3L20_23245, F3L20_24740.
- Maltose <=> alpha,alpha-Trehalose (R01557, EC 5.4.99.16). Catalysed by maltose alpha-D-glucosyltransferase / alpha-amylase: treS.
- Maltose <=> D-Glucose. Amylose + n D-Glucose <=> n Maltose (R05196, EC 2.4.1.25). Catalysed by 4-alpha-glucanotransferase: malQ.
- Maltose <=> alpha-Maltose 1-phosphate. ATP + Maltose <=> ADP + alpha-Maltose 1-phosphate (R09945, EC 2.7.1.175). Catalysed by maltokinase: F3L20_21415.
- S-Adenosyl-L-homocysteine <=> S-Inosyl-L-homocysteine. S-Adenosyl-L-homocysteine + H2O <=> S-Inosyl-L-homocysteine + Ammonia (R00193, EC 3.5.4.28). Catalysed by 5-methylthioadenosine/S-adenosylhomocysteine deaminase: F3L20_23480.
- Naringenin <=> Naringenin 7-O-beta-D-glucoside. Naringenin 7-O-beta-D-glucoside + H2O <=> Naringenin + beta-D-Glucose (R13081, EC 3.2.1.21). Catalysed by beta-glucosidase: F3L20_14330, F3L20_17495, F3L20_17730, F3L20_20180, F3L20_26070, F3L20_27330.
- L-2,4-Diaminobutanoate <=> 1,3-Diaminopropane. L-2,4-Diaminobutanoate <=> 1,3-Diaminopropane + CO2 (R07650, EC 4.1.1.86). Catalysed by L-2,4-diaminobutyrate decarboxylase: desA.
- Ectoine <=> 5-Hydroxyectoine. Ectoine + 2-Oxoglutarate + Oxygen <=> 5-Hydroxyectoine + Succinate + CO2 (R08050, EC 1.14.11.55). Catalysed by ectoine hydroxylase: thpD (F3L20_08450).
- (S)-4-Hydroxymandelonitrile <=> Dhurrin. Dhurrin + H2O <=> (S)-4-Hydroxymandelonitrile + beta-D-Glucose (R10035, EC 3.2.1.21). Catalysed by beta-glucosidase: F3L20_14330, F3L20_17495, F3L20_17730, F3L20_20180, F3L20_26070, F3L20_27330.
- Sphinganine <=> Dihydroceramide. Dihydroceramide + H2O <=> Fatty acid + Sphinganine (R06518, EC 3.5.1.23). Catalysed by neutral ceramidase: F3L20_12425.
- Phytosphingosine <=> Phytoceramide. Phytoceramide + H2O <=> Fatty acid + Phytosphingosine (R06528, EC 3.5.1.23). Catalysed by neutral ceramidase: F3L20_12425.
- Galactosylceramide <=> GM4. Galactosylceramide + N-Acetylneuraminate <=> GM4 + H2O (R04018, EC 3.2.1.18). Catalysed by sialidase-1: F3L20_13595.
- S-(Hydroxymethyl)glutathione <=> S-Formylglutathione. S-(Hydroxymethyl)glutathione + NAD+ <=> S-Formylglutathione + NADH + H+ (R06983, EC 1.1.1.284). Catalysed by S-(hydroxymethyl)glutathione dehydrogenase / alcohol dehydrogenase: F3L20_09305.
- 5-Oxoproline <=> L-Glutamate. ATP + 5-Oxoproline + 2 H2O <=> ADP + Orthophosphate + L-Glutamate (R00251, EC 3.5.2.9). Catalysed by 5-oxoprolinase (ATP-hydrolysing): F3L20_10850.
- Propanoate <=> Propanoyl-CoA. ATP + Propanoate + CoA <=> AMP + Diphosphate + Propanoyl-CoA (R00925, EC 6.2.1.1). Catalysed by acetyl-CoA synthetase: acs, F3L20_13130.
- Propanoate <=> Propanoyl phosphate. ATP + Propanoate <=> ADP + Propanoyl phosphate (R01353, EC 2.7.2.1). Catalysed by acetate kinase: F3L20_06395.
